One subsystem of KB1 (AGStecher/OMM12-Resource), a genome-scale metabolic model of Enterococcus faecalis: 8 reactions and 6 genes.

- Adenylosuccinate ⇌ AMP + Fumarate in the cytosol. N6-(1,2-dicarboxyethyl)AMP AMP-lyase (fumarate-forming) (EC 4.3.2.2), encoded by QQR12640_1.
- SAICAR ⇌ H+ + Fumarate + AICAR in the cytosol. 1-(5'-Phosphoribosyl)-5-amino-4-(N-succinocarboxamide)-imidazole AMP-lyase (EC 4.3.2.2), encoded by QQR12640_1.
- H2O + IMP ⇌ FAICAR in the cytosol. IMP 1,2-hydrolase (decyclizing) (EC 3.5.4.10), encoded by QQR12383_1.
- ATP + H2CO3 + AIR → Phosphate + H+ + ADP + 5-phosphoribosyl-5-carboxyaminoimidazole in the cytosol. 5-amino-1-(5-phospho-D-ribosyl)imidazole:carbon-dioxide ligase (ADP-forming) (EC 6.3.4.18), encoded by QQR12391_1 or QQR12641_1.
- 5-phosphoribosyl-5-carboxyaminoimidazole ⇌ 5'-Phosphoribosyl-4-carboxy-5-aminoimidazole in the cytosol. 5-carboxyamino-1-(5-phospho-D-ribosyl)imidazole carboxymutase (EC 5.4.99.18), encoded by QQR12392_1.
- ATP + L-Aspartate + 5'-Phosphoribosyl-4-carboxy-5-aminoimidazole → Phosphate + H+ + ADP + SAICAR in the cytosol. 1-(5-Phosphoribosyl)-5-amino-4-carboxyimidazole:L-aspartate ligase (ADP-forming) (EC 6.3.2.6), encoded by QQR12390_1.
- ATP + H2CO3 + AIR → Phosphate + H+ + ADP + 5'-Phosphoribosyl-4-carboxy-5-aminoimidazole in the cytosol. NCAIR synthetase and NCAIR mutase (EC 6.3.4.18), encoded by QQR12391_1 or QQR12641_1.
- H2O + CO2 + ATP + AIR → Phosphate + 2 H+ + ADP + 5'-Phosphoribosyl-4-carboxy-5-aminoimidazole in the cytosol. phosphoribosylaminoimidazole carboxylase (ATP-dependent) (EC 6.3.4.18), encoded by QQR12391_1 or QQR12641_1.

Subsystem: inosine-5'-phosphate biosynthesis III